Fatty acid oxidation in Homo sapiens (part 4 of 8)
Subsystem of recon3d_qflux (kemplab/FBA-pipeline), a genome-scale metabolic model of Homo sapiens. It holds 1146 reactions and 94 genes.

443. Beta Oxidation of Long Chain Fatty Acid, EC 4.2.1.74
   4 H2O + 4 NAD+ + 4 CoA + 4 FAD + Palmitoyl Coenzyme A (N-C16:0 Coenzyme A) => 4 H+ + 4 NADH + 4 Acetyl Coenzyme A + 4 FADH2 + Octanoyl Coenzyme A (N-C8:0 Coenzyme A)  (mitochondrion)
   Genes: (ACADM) or (ACADS)
   Note: _4 rounds of beta ox c16:0 -> c8:0, 4 step FAO lumped for 2 rounds  also includes EC 1.1.1.35, 1.1.1.211, 1.3.3.6, 4.2.1.17, 4.2.1.74 NJ

444. Trans-Hexadec-2-Enoyl Coenzyme A Reductase, EC 1.3.1.38
   NADP+ + Palmitoyl Coenzyme A (N-C16:0 Coenzyme A) <=> H+ + NADPH + Trans-Hexadec-2-Enoyl Coenzyme A  (mitochondrion)
   Genes: (MECR) or (PECR)

445. Beta Oxidation Fatty Acid, EC 4.2.1.74
   4 H2O + 4 NAD+ + 4 CoA + 3 FAD + Trans-Hexadec-2-Enoyl Coenzyme A => 4 H+ + 4 NADH + 4 Acetyl Coenzyme A + 3 FADH2 + Octanoyl Coenzyme A (N-C8:0 Coenzyme A)  (mitochondrion)
   Genes: (ACADM) or (ACADS)
   Note: _4 rounds of beta ox, 1 loss of degree of unsat -> only 3 fad oxidized c16:1 -> c8:0 4 step FAO lumped for 2 rounds  also includes EC 1.1.1.35, 1.1.1.211, 1.3.3.6, 4.2.1.17, 4.2.1.74 NJ

446. Palmitoyl Coenzyme A:Oxygen 2-Oxidoreductase, EC 1.3.99.3
   Palmitoyl Coenzyme A (N-C16:0 Coenzyme A) + Ubiquinone-10 => Trans-Hexadec-2-Enoyl Coenzyme A + Ubiquinol-10  (mitochondrion)
   Genes: (ACADL) or (ACADM) or (ACADVL) or (ACOX1) or (ACOX3)

447. Fatty Acid Beta Oxidation (C16->C14), Mitochondrial
   H2O + NAD+ + CoA + FAD + Palmitoyl Coenzyme A (N-C16:0 Coenzyme A) => H+ + NADH + Acetyl Coenzyme A + FADH2 + Myristoyl Coenzyme A  (mitochondrion)
   Genes: (HADHA) and (HADHB) and (ACADVL)
   Note: mitochondrial beta oxidation

448. Fatty Acid Beta Oxidation (C16->C16Oh), Mitochondrial
   H2O + FAD + Palmitoyl Coenzyme A (N-C16:0 Coenzyme A) => FADH2 + 3-Hydroxyhexadecanoyl Coenzyme A  (mitochondrion)
   Genes: (HADHA) and (ACADVL)

449. Transport of 3-Hydroxyhexadecanoylcoa from Mitochondria into the Cytosol
   3-Hydroxyhexadecanoyl Coenzyme A [mitochondrion] <=> 3-Hydroxyhexadecanoyl Coenzyme A [cytosol]
   Genes: DBI
   Note: acyl coA binding protein is localized in cytosol, nucelus, golgi, E.R., mitochondrial inter memebrane space. In mitochondria its released when the integrity of the organelle is compromised. It has wide role in lipid metabolism, also acts as a coA transporter between different cellular compartments. can transport accumulated acyl coAs from cutosol into mitochondria for beta oxidation or into cytosol for either transport into other compartemnts or for elliciting signalling cascades.

450. Medium-Chain Acyl Coenzyme A Dehydrogenase, EC 1.3.8.7, 1.3.8.8, 1.3.8.9, 1.3.99.-
   FAD + Palmitoyl Coenzyme A (N-C16:0 Coenzyme A) => FADH2 + Trans-Hexadec-2-Enoyl Coenzyme A  (mitochondrion)
   Genes: (ACAD9) or (ACADL) or (ACADM) or (ACADVL)

451. Beta Oxidation Fatty Acid, EC 4.2.1.74
   H2O + NAD+ + CoA + FAD + (8Z,11Z,14Z,17Z)-Eicosatetraenoyl Coenzyme A => H+ + NADH + Acetyl Coenzyme A + FADH2 + Stearidonoyl Coenzyme A  (mitochondrion)
   Genes: (ACADM) or (ACADS)
   Note: _1 rounds of beta ox c20:4 -> c18:4 4 step FAO lumped for 2 rounds  also includes EC 1.1.1.35, 1.1.1.211, 1.3.3.6, 4.2.1.17, 4.2.1.74 NJ

452. Enoyl Coenzyme A Hydratase, EC 4.2.1.17, 1.1.1.35, 1.1.1.211, 1.3.8.7, 1.3.8.8, 1.3.8.9, 2.3.1.16
   9 H2O + 9 NAD+ + 9 CoA + 5 FAD + (8Z,11Z,14Z,17Z)-Eicosatetraenoyl Coenzyme A => 9 H+ + 9 NADH + 10 Acetyl Coenzyme A + 5 FADH2  (mitochondrion)
   Genes: (ACAA2) or (ECHS1) or (ACAD9) or (ACAA1) or (HSD17B10) or (HADHA) or (HADHB) or (HADH) or (ACADL) or (ACADM) or (ACADVL)

453. Beta Oxidation of Long Chain Fatty Acid, EC 1.3.99.3
   H2O + NAD+ + CoA + 4,8 Dimethylnonanoyl Coenzyme A => H+ + NADH + Acetyl Coenzyme A + 2,6 Dimethylheptanoyl Coenzyme A  (mitochondrion)
   Genes: ACADM
   Note: TV Other enzymes: 1.3.3.6, 4.2.1.74, 4.2.1.17, 1.1.1.35, 1.1.1.211 1 round of beta ox of branched chain FA from peroxisome NJ

454. Fatty Acid Beta Oxidation (C9Br->C7Br), Mitochondrial
   H2O + NAD+ + CoA + FAD + 4,8 Dimethylnonanoyl Coenzyme A => 3 H+ + NADH + Acetyl Coenzyme A + FADH2 + 2,6-Dimethyl Heptanoyl Coenzyme A  (mitochondrion)
   Note: First cycle of mitochondrial beta oxidation. The mitochondrial acylcoA dehydrogenases cannot act on branched chain fatty acids so no GPR association could be found for this reaction. Recon 1 mentions ACADM gene with this reaction. In Recon 1, the neutral formula for dmnoncoa should be corrected to C32H56N7O17P3S (HMDB11604) and charged formula to C32H52N7O17P3S with -4 as the charge. Therefore the reaction appears unbalanced here.

455. Medium-Chain Acyl Coenzyme A Dehydrogenase, EC 1.3.8.7, 1.3.8.8
   FAD + 4,8 Dimethylnonanoyl Coenzyme A => 2 H+ + FADH2 + 4(R),8-Dimethyl-Trans-2-Nonenoyl Coenzyme A  (mitochondrion)
   Genes: (ACADL) or (ACADM)

456. RE3184M, EC 1.3.99.3
   FAD + 4(R),8-Dimethyl-Nonanoyl Coenzyme A <=> FADH2 + 4(R),8-Dimethyl-Trans-2-Nonenoyl Coenzyme A  (mitochondrion)
   Genes: (ACADL) or (ACADM) or (ACADSB)

457. Enoyl Coenzyme A Hydratase, EC 4.2.1.17
   H2O + 4(R),8-Dimethyl-Trans-2-Nonenoyl Coenzyme A <=> 3(S)-Hydroxy-4(R),8-Dimethyl-Nonanoyl Coenzyme A  (mitochondrion)
   Genes: (ECHS1) or (EHHADH) or (HADHA) or (HADHB)

458. 3-Hydroxyacyl Coenzyme A Dehydrogenase, EC 1.1.1.35
   NAD+ + 3(S)-Hydroxy-4(R),8-Dimethyl-Nonanoyl Coenzyme A <=> H+ + NADH + 3-Oxo-4(R),8-Dimethyl-Nonanoyl Coenzyme A  (mitochondrion)
   Genes: (EHHADH) or (HSD17B10) or (HADHA) or (HADHB) or (HADH) or (HSD17B4)

459. Beta Oxidation of Fatty Acid, EC 4.2.1.74
   H2O + NAD+ + CoA + FAD + Dihomo-Gamma-Linolenyl Coenzyme A => H+ + NADH + Acetyl Coenzyme A + FADH2 + Gamma-Linolenoyl Coenzyme A  (mitochondrion)
   Genes: (ACADM) or (ACADS)
   Note: c20:3 -> c18:3 4 step FAO lumped also includes EC 1.1.1.35, 1.1.1.211, 1.3.3.6, 4.2.1.17, 4.2.1.74 NJ

460. Beta Oxidation of Fatty Acid, EC 4.2.1.74
   2 H2O + 2 NAD+ + 2 CoA + (4Z,7Z,10Z,13Z,16Z)-Docosapentaenoyl Coenzyme A => 2 H+ + 2 NADH + 2 Acetyl Coenzyme A + Gamma-Linolenoyl Coenzyme A  (mitochondrion)
   Genes: (ACADM) or (ACADS)
   Note: _2 rounds of beta-ox, plus a loss of 2 degrees of desatuartion, so no fad is oxidized peroxisomal (very long chain FA) c22:5,n-6 -> c18:3, n-6 - final '6' in abbreviation indicates omega6 FA 4 step FAO lumped for 2 rounds  also includes EC 1.1.1.35, 1.1.1.211, 1.3.3.6, 4.2.1.17, 4.2.1.74 NJ

461. Beta Oxidation of Long Chain Fatty Acid, EC 4.2.1.74
   H2O + Oxygen + NAD+ + CoA + (4Z,7Z,10Z,13Z,16Z)-Docosapentaenoyl Coenzyme A => H+ + NADH + Acetyl Coenzyme A + Hydrogen Peroxide + Eicosa-5,8,11,14,17-All-Cis-Pentaenoyl Coenzyme A  (mitochondrion)
   Genes: (ACADM) or (ACADS)
   Note: _1 round beta ox - c22:5,n-3 -> c20:5, n-3 - final '3' in abbreviation indicates omega3 FA 4 step FAO lumped for 2 rounds  also includes EC 1.1.1.35, 1.1.1.211, 1.3.3.6, 4.2.1.17, 4.2.1.74 NJ

462. Fatty Acid Beta Oxidation (C22:5->C22:6), Mitochondrial
   FAD + (4Z,7Z,10Z,13Z,16Z)-Docosapentaenoyl Coenzyme A => FADH2 + 2,4,7,10,13,16-Docosahexenoyl Coenzyme A  (mitochondrion)
   Genes: ACADVL
   Note: acyl coA dehydrogenase

463. Fatty Acid Beta Oxidation (C22:6->C22:5), Mitochondrial
   H+ + NADPH + 2,4,7,10,13,16-Docosahexenoyl Coenzyme A => NADP+ + 3,7,10,13,16-Docosapentenoyl Coenzyme A  (mitochondrion)
   Genes: DECR1
   Note: 2,4-dienoyl coA reductase

464. Isomerization (C22:5), Mitochondrial
   3,7,10,13,16-Docosapentenoyl Coenzyme A => 2,7,10,13,16-Docosapentenoyl Coenzyme A  (mitochondrion)
   Genes: ECI1
   Note: cis-delta3->trans-delta2 isomerase

465. Fatty Acid Beta Oxidation (C22:5->C20:4), Mitochondrial
   H2O + NAD+ + CoA + 2,7,10,13,16-Docosapentenoyl Coenzyme A => H+ + NADH + Acetyl Coenzyme A + 5,8,11,14-Eicosatetraenoyl Coenzyme A  (mitochondrion)
   Genes: (HADHA) and (HADHB)

466. Fatty Acid Beta Oxidation (C20:4->C18:4), Mitochondrial
   H2O + NAD+ + CoA + FAD + 5,8,11,14-Eicosatetraenoyl Coenzyme A => H+ + NADH + Acetyl Coenzyme A + FADH2 + 3,6,9,12-Octadecatetraenoyl Coenzyme A  (mitochondrion)
   Genes: (HADHA) and (HADHB) and (ACADVL)

467. Isomerization of (C18:4), Mitochondrial
   3,6,9,12-Octadecatetraenoyl Coenzyme A => 2,6,9,12-Octadecatetraenoyl Coenzyme A  (mitochondrion)
   Genes: ECI1
   Note: cis-delta3->trans-delta2 isomerase

468. Fatty Acid Beta Oxidation (C18:4->C16:3), Mitochondrial
   H2O + NAD+ + CoA + 2,6,9,12-Octadecatetraenoyl Coenzyme A => H+ + NADH + Acetyl Coenzyme A + 4,7,10-Hexadecatrienoyl Coenzyme A  (mitochondrion)
   Genes: (HADHA) and (HADHB)
   Note: beta oxidation

469. Enoyl Coenzyme A Hydratase, EC 4.2.1.17, 1.1.1.35, 1.1.1.211, 1.3.8.7, 1.3.8.8, 1.3.8.9, 2.3.1.16
   10 H2O + 10 NAD+ + 10 CoA + 5 FAD + (4Z,7Z,10Z,13Z,16Z)-Docosapentaenoyl Coenzyme A => 10 H+ + 10 NADH + 11 Acetyl Coenzyme A + 5 FADH2  (mitochondrion)
   Genes: (ACAA2) or (ECHS1) or (ACAD9) or (ACAA1) or (HSD17B10) or (HADHA) or (HADHB) or (HADH) or (ACADL) or (ACADM) or (ACADVL)

470. Fatty Acid Beta Oxidation (C22:6->C22:7), Mitochondrial
   FAD + Cervonyl Coenzyme A => FADH2 + 2,4,7,10,13,16,19-Docosaheptenoyl Coenzyme A  (mitochondrion)
   Genes: ACADVL
   Note: acyl coA dehydrogenase

471. Fatty Acid Beta Oxidation (C22:7->C22:6), Mitochondrial
   H+ + NADPH + 2,4,7,10,13,16,19-Docosaheptenoyl Coenzyme A => NADP+ + 3,7,10,13,16,19-Docosahexenoyl Coenzyme A  (mitochondrion)
   Genes: DECR1
   Note: 2,4-dienoyl coA reductase

472. Isomerization (C22:6), Mitochondrial
   3,7,10,13,16,19-Docosahexenoyl Coenzyme A => 2,7,10,13,16,19-Docosahexenoyl Coenzyme A  (mitochondrion)
   Genes: ECI1
   Note: cis-delta3->trans-delta2 isomerase

473. Fatty Acid Beta Oxidation (C22:6->C20:5), Mitochondrial
   H2O + NAD+ + CoA + 2,7,10,13,16,19-Docosahexenoyl Coenzyme A => H+ + NADH + Acetyl Coenzyme A + 5,8,11,14,17-Eicosapentenoyl Coenzyme A  (mitochondrion)
   Genes: (HADHA) and (HADHB) and (ACADVL)
   Note: one cycle of beta oxidation

474. Fatty Acid Beta Oxidation (C20:5->C18:5), Mitochondrial
   H2O + NAD+ + CoA + FAD + 5,8,11,14,17-Eicosapentenoyl Coenzyme A => H+ + NADH + Acetyl Coenzyme A + FADH2 + 3,6,9,12,15-Octadecapentenoyl Coenzyme A  (mitochondrion)
   Genes: (HADHA) and (HADHB) and (ACADVL)
   Note: one cycle of beta oxidation

475. Isomerization (C18:5), Mitochondrial
   3,6,9,12,15-Octadecapentenoyl Coenzyme A => 2,6,9,12,15-Octadecapentenoyl Coenzyme A  (mitochondrion)
   Genes: ECI1
   Note: cis-delta3->trans-delta2 isomerase

476. Fatty Acid Beta Oxidation (C18:5->C16:4), Mitochondrial
   H2O + NAD+ + CoA + 2,6,9,12,15-Octadecapentenoyl Coenzyme A => H+ + NADH + Acetyl Coenzyme A + 4,7,10,13-Hexadecatetraenoyl Coenzyme A  (mitochondrion)
   Genes: (HADHA) and (HADHB) and (ACADVL)

477. Hydrolysis of 5, 8, 11, 14, 17-Eicosapentenoylcoa to 5, 8, 11, 14, 17-Eicosapentenoic Acid, EC 3.1.2.2
   H2O + 5,8,11,14,17-Eicosapentenoyl Coenzyme A => H+ + CoA + 5,8,11,14,17-Eicosapentenoic Acid  (mitochondrion)
   Genes: (ACOT8) or (ACOT2) or (ACOT7) or (ACOT13)
   Note: Acyl-CoA thioesterases are a group of enzymes that catalyze the hydrolysis of acyl-CoAs to the free fatty acid and coenzyme A (CoASH), providing the potential to regulate intracellular levels of acyl-CoAs, free fatty acids and CoASH. These enzymes are localized in almost all cellular compartments such as endoplasmic reticulum, cytosol, mitochondrial and peroxisomes. Acyl-CoA thioesterases are highly regulated by peroxisome proliferator-activated receptors (PPARs), and other nutritional factors, which has led to the conclusion that they are involved in lipid metabolism. Cellular locations of th

478. Beta Oxidation Fatty Acid, EC 4.2.1.74
   5 H2O + 5 NAD+ + 5 CoA + 4 FAD + Octadecenoyl Coenzyme A (N-C18:1 Coenzyme A) => 5 H+ + 5 NADH + 5 Acetyl Coenzyme A + 4 FADH2 + Octanoyl Coenzyme A (N-C8:0 Coenzyme A)  (mitochondrion)
   Genes: (ACADM) or (ACADS)
   Note: _5 rounds of beta ox, 1 loss of degree of unsat -> 4 fad oxidized c18:1 -> c8:0 4 step FAO lumped for 2 rounds  also includes EC 1.1.1.35, 1.1.1.211, 1.3.3.6, 4.2.1.17, 4.2.1.74 NJ

479. Long-Chain-Acyl Coenzyme A Dehydrogenase, EC 2.3.1.86
   FAD + Octadecenoyl Coenzyme A (N-C18:1 Coenzyme A) => FADH2 + Trans,Cis-Octadeca-2,9-Dienoyl Coenzyme A  (mitochondrion)
   Genes: ACADL

480. Long-Chain-Acyl Coenzyme A Dehydrogenase, EC 2.3.1.86
   H2O + Trans,Cis-Octadeca-2,9-Dienoyl Coenzyme A => (S)-3-Hydroxyoleyleoyl Coenzyme A  (mitochondrion)
   Genes: (ECHS1) and (EHHADH) and (HADHA)

481. Long-Chain-Acyl Coenzyme A Dehydrogenase, EC 2.3.1.86
   NAD+ + (S)-3-Hydroxyoleyleoyl Coenzyme A => H+ + NADH + 3-Oxooleoyl Coenzyme A  (mitochondrion)
   Genes: (EHHADH) and (HSD17B4) and ((HSD17B10) or (HADH))

482. Long-Chain-Acyl Coenzyme A Dehydrogenase, EC 2.3.1.86
   CoA + 3-Oxooleoyl Coenzyme A => Acetyl Coenzyme A + Palmitoleyl Coenzyme A  (mitochondrion)
   Genes: (HADHB) and ((ACAA2) or (ACAA1))

483. Acetyl Coenzyme A C-Acyltransferase, EC 2.3.1.16, 1.1.1.211
   CoA + 3-Oxooleoyl Coenzyme A => Acetyl Coenzyme A + 7Z-Hexadecenoyl Coenzyme A  (mitochondrion)
   Genes: (ACAA2) or (HADHA) or (HADHB)

484. Medium-Chain Acyl Coenzyme A Dehydrogenase, EC 1.3.8.7, 1.3.8.8, 1.3.8.9, 1.3.99.-
   FAD + 7Z-Hexadecenoyl Coenzyme A => FADH2 + Trans,Cis-Hexadeca-2,7-Dienoyl Coenzyme A  (mitochondrion)
   Genes: (ACAD9) or (ACADL) or (ACADM) or (ACADVL)

485. Enoyl Coenzyme A Hydratase, EC 4.2.1.17
   H2O + Trans,Cis-Hexadeca-2,7-Dienoyl Coenzyme A => (S)-3-Hydroxy-7-Hexadecenoyl Coenzyme A  (mitochondrion)
   Genes: (ECHS1) or (HADHA)

486. 3-Hydroxyacyl Coenzyme A Dehydrogenase, EC 1.1.1.35, 1.1.1.211
   NAD+ + (S)-3-Hydroxy-7-Hexadecenoyl Coenzyme A => H+ + NADH + 3-Oxo-7-Hexadecenoyl Coenzyme A  (mitochondrion)
   Genes: (HSD17B10) or (HADHA) or (HADH)

487. Acetyl Coenzyme A C-Acyltransferase, EC 2.3.1.16, 1.1.1.211
   CoA + 3-Oxo-7-Hexadecenoyl Coenzyme A => Acetyl Coenzyme A + 5Z-Tetradecenoyl Coenzyme A  (mitochondrion)
   Genes: (ACAA2) or (HADHA) or (HADHB)

488. Medium-Chain Acyl Coenzyme A Dehydrogenase, EC 1.3.8.7, 1.3.8.8, 1.3.8.9, 1.3.99.-
   FAD + 5Z-Tetradecenoyl Coenzyme A => FADH2 + Trans,Cis-Myristo-2,5-Dienoyl Coenzyme A  (mitochondrion)
   Genes: (ACAD9) or (ACADL) or (ACADM) or (ACADVL)

489. Enoyl Coenzyme A Hydratase, EC 4.2.1.17
   H2O + Trans,Cis-Myristo-2,5-Dienoyl Coenzyme A => Cis-(3S)-Hydroxytetradec-5-Enoyl Coenzyme A  (mitochondrion)
   Genes: (ECHS1) or (HADHA)

490. 3-Hydroxyacyl Coenzyme A Dehydrogenase, EC 1.1.1.35, 1.1.1.211
   NAD+ + Cis-(3S)-Hydroxytetradec-5-Enoyl Coenzyme A => H+ + NADH + 3-Oxomyrist-5-Enoyl Coenzyme A  (mitochondrion)
   Genes: (HSD17B10) or (HADHA) or (HADH)

491. Acetyl Coenzyme A C-Acyltransferase, EC 2.3.1.16, 1.1.1.211
   CoA + 3-Oxomyrist-5-Enoyl Coenzyme A => Acetyl Coenzyme A + Cis-Dodec-3-Enoyl Coenzyme A  (mitochondrion)
   Genes: (ACAA2) or (HADHA) or (HADHB)

492. Beta Oxidation of Long Chain Fatty Acid, EC 1.3.99.3
   H2O + NAD+ + CoA + FAD + Stearoyl Coenzyme A (N-C18:0 Coenzyme A) => H+ + NADH + Acetyl Coenzyme A + FADH2 + Palmitoyl Coenzyme A (N-C16:0 Coenzyme A)  (mitochondrion)
   Genes: (ACADM) or (ACADS)
   Note: TV Other enzymes: 1.3.3.6, 4.2.1.74, 4.2.1.17, 1.1.1.35, 1.1.1.211

493. Fatty Acid Beta Oxidation (C18->C18Oh), Mitochondrial
   H2O + FAD + Stearoyl Coenzyme A (N-C18:0 Coenzyme A) => FADH2 + (S)-3-Hydroxyoctadecanoyl Coenzyme A  (mitochondrion)
   Genes: (HADHA) and (ACADVL)
   Evidence: PMID 11751554

494. Transport of (S)-3-Hydroxyoctadecanoyl Coenzyme A from Mitochondria into the Cytosol
   (S)-3-Hydroxyoctadecanoyl Coenzyme A [mitochondrion] <=> (S)-3-Hydroxyoctadecanoyl Coenzyme A [cytosol]
   Genes: DBI
   Note: acyl coA binding protein is localized in cytosol, nucelus, golgi, E.R., mitochondrial inter memebrane space. In mitochondria its released when the integrity of the organelle is compromised. It has wide role in lipid metabolism, also acts as a coA transporter between different cellular compartments. can transport accumulated acyl coAs from cutosol into mitochondria for beta oxidation or into cytosol for either transport into other compartemnts or for elliciting signalling cascades.

495. Medium-Chain Acyl Coenzyme A Dehydrogenase, EC 1.3.8.7, 1.3.8.8, 1.3.8.9, 1.3.99.-
   FAD + Stearoyl Coenzyme A (N-C18:0 Coenzyme A) => FADH2 + (2E)-Octadecenoyl Coenzyme A  (mitochondrion)
   Genes: (ACAD9) or (ACADL) or (ACADM) or (ACADVL)

496. Medium-Chain Acyl Coenzyme A Dehydrogenase, EC 1.3.8.7, 1.3.8.8, 1.3.8.9, 1.3.99.-
   FAD + Arachidoyl Coenzyme A => FADH2 + (2E)-Eicosenoyl Coenzyme A  (mitochondrion)
   Genes: (ACAD9) or (ACADL) or (ACADM) or (ACADVL)

497. Enoyl Coenzyme A Hydratase, EC 4.2.1.17
   H2O + (2E)-Eicosenoyl Coenzyme A => 3-Hydroxyeicosanoyl Coenzyme A  (mitochondrion)
   Genes: (ECHS1) or (HADHA)

498. 3-Hydroxyacyl Coenzyme A Dehydrogenase, EC 1.1.1.35, 1.1.1.211
   NAD+ + 3-Hydroxyeicosanoyl Coenzyme A => H+ + NADH + 3-Oxoeicosanoyl Coenzyme A  (mitochondrion)
   Genes: (HSD17B10) or (HADHA) or (HADH)

499. Acetyl Coenzyme A C-Acyltransferase, EC 2.3.1.16, 1.1.1.211
   CoA + 3-Oxoeicosanoyl Coenzyme A => Acetyl Coenzyme A + Stearoyl Coenzyme A (N-C18:0 Coenzyme A)  (mitochondrion)
   Genes: (ACAA2) or (HADHA) or (HADHB)

500. Enoyl Coenzyme A Hydratase, EC 4.2.1.17, 1.1.1.35, 1.1.1.211, 1.3.8.7, 1.3.8.8, 1.3.8.9, 2.3.1.16
   10 H2O + 10 NAD+ + 10 CoA + 6 FAD + Adrenoyl Coenzyme A => 10 H+ + 10 NADH + 11 Acetyl Coenzyme A + 6 FADH2  (mitochondrion)
   Genes: (ACAA2) or (ECHS1) or (ACAD9) or (ACAA1) or (HSD17B10) or (HADHA) or (HADHB) or (HADH) or (ACADL) or (ACADM) or (ACADVL)

501. Dodecenoyl Coenzyme A Isomerase, EC 5.3.3.8
   2 H+ + FAD + Cis,Cis-3,6-Dodecadienoyl Coenzyme A => FADH2 + Trans,Cis-Lauro-2,6-Dienoyl Coenzyme A  (mitochondrion)
   Genes: (ECI2) or (ECI1) or (ECH1) Closed in the default model.

502. Dodecenoyl Coenzyme A Isomerase, EC 5.3.3.8
   Trans-2-Cis,Cis-5,8-Tetradecatrienoyl Coenzyme A <=> (3E,5Z,8Z)-Tetradecatrienoyl Coenzyme A  (mitochondrion)
   Genes: (ECI2) or (ECI1) or (EHHADH)

503. RE3000M, EC 2.3.1.16
   (3E,5Z,8Z)-Tetradecatrienoyl Coenzyme A <=> Trans-2-Cis,Cis-4,8-Tetradecatrienoyl Coenzyme A  (mitochondrion)
   Genes: ECH1

504. 2,4-Dienoyl Coenzyme A Reductase (NADPH), EC 1.3.1.34
   H+ + NADPH + Trans-2-Cis,Cis-4,8-Tetradecatrienoyl Coenzyme A <=> NADP+ + Trans-3-Cis-8-Tetradecadienoyl Coenzyme A  (mitochondrion)
   Genes: DECR1

505. Dodecenoyl Coenzyme A Isomerase, EC 5.3.3.8
   Trans-2-Cis-8-Tetradecadienoyl Coenzyme A <=> Trans-3-Cis-8-Tetradecadienoyl Coenzyme A  (mitochondrion)
   Genes: (ECI2) or (ECI1) or (EHHADH)

506. Acyl Coenzyme A Oxidase, EC 1.3.3.6
   Oxygen + Cis,Cis-Myristo-5,8-Dienoyl Coenzyme A => Hydrogen Peroxide + Trans-2-Cis,Cis-5,8-Tetradecatrienoyl Coenzyme A  (mitochondrion)
   Genes: ACOX1

507. Dodecenoyl Coenzyme A Isomerase, EC 5.3.3.8
   3Z,7Z,10Z-Hexadecatrienoyl Coenzyme A <=> Trans,Cis,Cis-2,7,10-Hexadecatrienoyl Coenzyme A  (mitochondrion)
   Genes: (ECI2) or (ECI1) or (EHHADH)

508. Malonyl Coenzyme A-Acp Transacylase, Mitochondrial, EC 2.3.1.39
   Malonyl Coenzyme A + Acyl Carrier Protein <=> CoA + Malonyl-[Acyl-Carrier Protein]  (mitochondrion)
   Genes: MCAT

509. Fatty-Acyl-Acp Hydrolase, EC 3.1.2.14
   H2O + Dodecanoyl-ACP (N-C12:0ACP) <=> H+ + Acyl Carrier Protein + Dodecanoic Acid  (cytosol)
   Genes: OLAH
   Note: NCD rxn is now charge balanced - NCD

510. Fatty-Acyl-Acp Hydrolase, EC 3.1.2.14
   H2O + Myristoyl-ACP (N-C14:0ACP) <=> H+ + Acyl Carrier Protein + Tetradecanoic Acid  (cytosol)
   Genes: OLAH
   Note: NCD rxn is now charge balanced - NCD

511. Fatty-Acyl-Acp Hydrolase, EC 3.1.2.14
   H2O + Cis-Tetradec-7-Enoyl-[Acyl-Carrier Protein] (N-C14:1) <=> H+ + Acyl Carrier Protein + 9E-Tetradecenoic Acid (N-C14:1)  (cytosol)
   Genes: OLAH

512. Fatty-Acyl-Acp Hydrolase, EC 3.1.2.14
   H2O + Palmitoyl-ACP (N-C16:0ACP) <=> H+ + Acyl Carrier Protein + Hexadecanoate (N-C16:0)  (cytosol)
   Genes: (FASN) or (OLAH)

513. Fatty-Acyl-Acp Hydrolase, EC 3.1.2.14
   H2O + Cis-Hexadec-9-Enoyl-[Acyl-Carrier Protein] (N-C16:1) <=> H+ + Acyl Carrier Protein + Hexadecenoate (N-C16:1)  (cytosol)
   Genes: OLAH

514. Fatty-Acyl-Acp Hydrolase, EC 3.1.2.14
   H2O + Octadecanoyl-ACP (N-C18:0ACP) <=> H+ + Acyl Carrier Protein + Octadecanoate (N-C18:0)  (cytosol)
   Genes: OLAH

515. Fatty-Acyl-Acp Hydrolase, EC 3.1.2.14
   H2O + Cis-Octadec-11-Enoyl-[Acyl-Carrier Protein] (N-C18:1) <=> H+ + Acyl Carrier Protein + Octadecenoate (N-C18:1)  (cytosol)
   Genes: OLAH

516. Fatty-Acyl-Acp Hydrolase, EC 3.1.2.14
   H2O + Linoleic Acid ACP (All Cis) <=> H+ + Acyl Carrier Protein + Linoleate  (cytosol)

517. Fatty-Acyl-Acp Hydrolase, EC 3.1.2.14
   H2O + Linoelaidic Acid ACP (All Trans) <=> H+ + Acyl Carrier Protein + Linoelaidic Acid (All Trans C18:2)  (cytosol)

518. Fatty-Acyl-Acp Hydrolase, EC 3.1.2.14
   H2O + Octadecynoyl-ACP (N-C18:2ACP) <=> H+ + Acyl Carrier Protein + Octadecadienoate (N-C18:2)  (cytosol)
   Genes: OLAH

519. Acetyl Coenzyme A Acp Transacylase, EC 2.3.1.38
   Acetyl Coenzyme A + Acyl Carrier Protein <=> CoA + Acetyl-ACP  (cytosol)
   Genes: FASN
   Note: tv rxn is now charge balanced; removed h - NCD

520. Malonyl Coenzyme A-Acp Transacylase, EC 2.3.1.85
   Acyl Carrier Protein + Malonyl Coenzyme A <=> CoA + Malonyl-[Acyl-Carrier Protein]  (cytosol)
   Genes: FASN

521. Fatty-Acid- Coenzyme A Ligase, EC 6.2.1.3
   ATP + CoA + Linoelaidic Acid (All Trans C18:2) <=> AMP + Diphosphate + (6Z,9Z)-Octadecadienoyl Coenzyme A  (cytosol)
   Genes: ACSL1

522. Palmitoyl Coenzyme A Hydrolase, EC 3.1.2.2
   H2O + (6Z,9Z)-Octadecadienoyl Coenzyme A => H+ + CoA + Linoelaidic Acid (All Trans C18:2)  (cytosol)
   Genes: (ACOT2) or (ACOT7) or (ACOT4) or (LOC344967) or (BAAT) or (ACOT1) or (ACOT6)

523. Fatty-Acid- Coenzyme A Ligase, EC 6.2.1.3
   ATP + CoA + Linoleate <=> AMP + Diphosphate + Linoleic Coenzyme A  (cytosol)
   Genes: (ACSL1) or (ACSL3) or (ACSL4) or (ACSBG2)

524. RE3161
   H+ + Linoleic Coenzyme A + Malonyl Coenzyme A => CO2 + CoA + 3-Oxoeicosa-Cis,Cis-11,14-Dienoyl Coenzyme A  (cytosol)
   Genes: (ELOVL2) or (ELOVL5) or (ELOVL4) or (ELOVL6)

525. RE3162
   H+ + NADPH + 3-Oxoeicosa-Cis,Cis-11,14-Dienoyl Coenzyme A <=> NADP+ + (3S)-Hydroxy-Eicosa-Cis,Cis-11,14-Dienoyl Coenzyme A  (cytosol)

526. RE3163
   (3S)-Hydroxy-Eicosa-Cis,Cis-11,14-Dienoyl Coenzyme A <=> H2O + Trans,Cis,Cis-2,11,14-Eicosatrienoyl Coenzyme A  (cytosol)

527. RE3164
   H+ + NADPH + Trans,Cis,Cis-2,11,14-Eicosatrienoyl Coenzyme A <=> NADP+ + (11Z,14Z)-Icosadienoyl Coenzyme A  (cytosol)

528. Acylcoa Hydrolase, Cis, Cis-11, 14-Eicosadienoyl Coenzyme A, EC 3.1.2.2
   H2O + (11Z,14Z)-Icosadienoyl Coenzyme A => H+ + CoA + Cis,Cis-11,14-Eicosadienoic Acid  (cytosol)
   Note: hydrolysis of acylCoA to release the free fatty acids. One proton added to product side for mass and element balancing.

529. Palmitoyl Coenzyme A Hydrolase, EC 3.1.2.2
   H2O + (11Z,14Z)-Icosadienoyl Coenzyme A => H+ + CoA + 11Z,14Z-Eicosadienoic Acid  (cytosol)
   Genes: (ACOT2) or (ACOT7) or (ACOT4) or (LOC344967) or (BAAT) or (ACOT1) or (ACOT6)

530. Carnitine O-Palmitoyltransferase, EC 2.3.1.21
   L-Carnitine + (11Z,14Z)-Icosadienoyl Coenzyme A <=> CoA + 11Z,14Z-Eicosadienoylcarnitine  (cytosol)
   Genes: (CPT1C) or (CPT1A) or (CPT1B)

531. Hydrolysis of Trans, Cis, Cis-2, 11, 14-Eicosatrienoyl Coenzyme A to Trans, Cis, Cis-2, 11, 14-Eicosatrienoic Acid, EC 3.1.2.2
   H2O + Trans,Cis,Cis-2,11,14-Eicosatrienoyl Coenzyme A => H+ + CoA + Trans,Cis,Cis-2,11,14-Eicosatrienoic Acid  (cytosol)
   Genes: (ACOT7) or (ACOT11) or (ACOT13) or (ACOT1)
   Note: Acyl-CoA thioesterases are a group of enzymes that catalyze the hydrolysis of acyl-CoAs to the free fatty acid and coenzyme A (CoASH), providing the potential to regulate intracellular levels of acyl-CoAs, free fatty acids and CoASH. These enzymes are localized in almost all cellular compartments such as endoplasmic reticulum, cytosol, mitochondrial and peroxisomes. Acyl-CoA thioesterases are highly regulated by peroxisome proliferator-activated receptors (PPARs), and other nutritional factors, which has led to the conclusion that they are involved in lipid metabolism. Cellular locations of th

532. Palmitoyl Coenzyme A Hydrolase, EC 3.1.2.2
   H2O + Linoleic Coenzyme A => H+ + CoA + Linoleate  (cytosol)
   Genes: (ACOT2) or (ACOT7) or (ACOT4) or (LOC344967) or (BAAT) or (ACOT1) or (ACOT6)

533. Formation of 9 (10)-Epome, EC 1.14.14.1
   Oxygen + H+ + NADPH + Linoleate => H2O + NADP+ + 9,10-Epoxyoctadecenoic acid (9(10)-EpOME)  (cytosol)
   Genes: CYP2D6
   Note: smiley solution for gap filling

534. C181 Fatty Acid Activation, EC 6.2.1.3
   ATP + CoA + Octadecenoate (N-C18:1) => AMP + Diphosphate + Octadecenoyl Coenzyme A (N-C18:1 Coenzyme A)  (cytosol)
   Genes: (ACSL1) or (ACSL3) or (ACSL4) or (ACSBG2)
   Note: TV catalyzed by acyl-CoA synthetases

535. C180 Fatty Acid Activation, EC 6.2.1.3
   ATP + CoA + Octadecanoate (N-C18:0) => AMP + Diphosphate + Stearoyl Coenzyme A (N-C18:0 Coenzyme A)  (cytosol)
   Genes: (ACSL1) or (ACSL3) or (ACSL5)
   Note: TV catalyzed by acyl-CoA synthetases

536. Long-Chain-Fatty-Acid---Coa Ligase, EC 6.2.1.3
   ATP + CoA + Hexadecenoate (N-C16:1) => AMP + Diphosphate + Trans-Hexadec-2-Enoyl Coenzyme A  (cytosol)
   Genes: (SLC27A2) or (ACSL1) or (ACSL3) or (ACSL4) or (ACSL6) or (ACSL5) or (ACSBG2)

537. Fatty-Acid- Coenzyme A Ligase (Hexadecenoate), EC 3.1.2.14
   ATP + CoA + Hexadecenoate (N-C16:1) <=> AMP + Diphosphate + Palmitoleyl Coenzyme A  (cytosol)
   Genes: (ACSL1) or (ACSBG2)

538. Palmitoyl Coenzyme A Hydrolase, EC 3.1.2.2
   H2O + Palmitoleyl Coenzyme A => H+ + CoA + Hexadecenoate (N-C16:1)  (cytosol)
   Genes: (ACOT2) or (ACOT7) or (ACOT4) or (LOC344967) or (BAAT) or (ACOT1) or (ACOT6)

539. C160 Fatty Acid Activation, EC 6.2.1.3
   ATP + CoA + Hexadecanoate (N-C16:0) => AMP + Diphosphate + Palmitoyl Coenzyme A (N-C16:0 Coenzyme A)  (cytosol)
   Genes: (ACSL1) or (ACSL3) or (ACSL4) or (ACSL5) or (ACSBG2)
   Note: TV catalyzed by acyl-CoA synthetases

540. Hydrolysis of Hexadecenoyl Coenzyme A (N-C16:1CoA) to Hexadecanoate, EC 3.1.2.2
   H2O + Palmitoyl Coenzyme A (N-C16:0 Coenzyme A) => H+ + CoA + Hexadecanoate (N-C16:0)  (cytosol)
   Note: hydrolysis of acylCoA to release the free fatty acids. One proton added to product side for mass and element balancing.

541. Fatty-Acid- Coenzyme A Ligase (Tetradecanoate), EC 6.2.1.3
   ATP + CoA + Tetradecanoic Acid => AMP + Diphosphate + Myristoyl Coenzyme A  (cytosol)
   Genes: ACSL3

542. Palmitoyl Coenzyme A Hydrolase, EC 3.1.2.2
   H2O + Myristoyl Coenzyme A => H+ + CoA + Tetradecanoic Acid  (cytosol)
   Genes: (ACOT2) or (ACOT7) or (ACOT4) or (LOC344967) or (BAAT) or (ACOT1) or (ACOT6)

543. Carnitine O-Palmitoyltransferase, EC 2.3.1.21
   CoA + Tetradecanoylcarnitine <=> L-Carnitine + Myristoyl Coenzyme A  (cytosol)
   Genes: (CPT1C) or (CPT1A) or (CPT1B)

544. Carnitine O-Palmitoyltransferase, EC 2.3.1.21
   CoA + Dodecanoylcarnitine <=> L-Carnitine + Lauroyl Coenzyme A  (cytosol)
   Genes: (CPT1C) or (CPT1A) or (CPT1B)

545. Carnitine O-Palmitoyltransferase, EC 2.3.1.21
   CoA + Tridecanoylcarnitine <=> L-Carnitine + Tridecanoyl Coenzyme A  (cytosol)
   Genes: (CPT1C) or (CPT1A) or (CPT1B)

546. Palmitoyl Coenzyme A Hydrolase, EC 3.1.2.2
   H2O + Tridecanoyl Coenzyme A => H+ + CoA + Tridecanoic Acid  (cytosol)
   Genes: (ACOT2) or (ACOT7) or (ACOT4) or (LOC344967) or (BAAT) or (ACOT1) or (ACOT6)

547. Carnitine O-Palmitoyltransferase, EC 2.3.1.21
   L-Carnitine + Cis-Myrist-7-Enoyl Coenzyme A <=> CoA + Tetradecenoylcarnitine(7)  (cytosol)
   Genes: (CPT1C) or (CPT1A) or (CPT1B)

548. Carnitine O-Palmitoyltransferase, EC 2.3.1.21
   L-Carnitine + 5Z-Tetradecenoyl Coenzyme A <=> CoA + Tetradecenoylcarnitine(9)  (cytosol)
   Genes: (CPT1C) or (CPT1A) or (CPT1B)

549. Carnitine O-Palmitoyltransferase, EC 2.3.1.21
   L-Carnitine + 10Z-Heptadecenoyl Coenzyme A <=> CoA + Heptadecenoylcarnitine(7)  (cytosol)
   Genes: (CPT1C) or (CPT1A) or (CPT1B)

550. Carnitine O-Palmitoyltransferase, EC 2.3.1.21
   L-Carnitine + 9Z-Heptadecenoyl Coenzyme A <=> CoA + Heptadecenoylcarnitine(8)  (cytosol)
   Genes: (CPT1C) or (CPT1A) or (CPT1B)

551. Carnitine O-Palmitoyltransferase, EC 2.3.1.21
   CoA + Octadecenoylcarnitine(7) <=> L-Carnitine + 11Z-Octadecenoyl Coenzyme A  (cytosol)
   Genes: (CPT1C) or (CPT1A) or (CPT1B)

552. Carnitine O-Palmitoyltransferase, EC 2.3.1.21
   L-Carnitine + 7Z-Octadecenoyl Coenzyme A <=> CoA + Octadecenoylcarnitine(11)  (cytosol)
   Genes: (CPT1C) or (CPT1A) or (CPT1B)

553. Carnitine O-Palmitoyltransferase, EC 2.3.1.21
   CoA + Nonadecanoylcarnitine <=> L-Carnitine + Nonadecanoyl Coenzyme A  (cytosol)
   Genes: (CPT1C) or (CPT1A) or (CPT1B)

554. Palmitoyl Coenzyme A Hydrolase, EC 3.1.2.2
   H2O + Nonadecanoyl Coenzyme A => H+ + CoA + Nonadecanoic Acid  (cytosol)
   Genes: (ACOT2) or (ACOT7) or (ACOT4) or (LOC344967) or (BAAT) or (ACOT1) or (ACOT6)

555. Carnitine O-Palmitoyltransferase, EC 2.3.1.21
   L-Carnitine + 13Z-Eicosenoyl Coenzyme A <=> CoA + Eicosenoylcarnitine(7)  (cytosol)
   Genes: (CPT1C) or (CPT1A) or (CPT1B)

556. Carnitine O-Palmitoyltransferase, EC 2.3.1.21
   L-Carnitine + 11Z-Eicosenoyl Coenzyme A <=> CoA + Eicosenoylcarnitine(9)  (cytosol)
   Genes: (CPT1C) or (CPT1A) or (CPT1B)

557. Carnitine O-Palmitoyltransferase, EC 2.3.1.21
   L-Carnitine + 9Z-Eicosenoyl Coenzyme A <=> CoA + Eicosenoylcarnitine(11)  (cytosol)
   Genes: (CPT1C) or (CPT1A) or (CPT1B)

558. Carnitine O-Palmitoyltransferase, EC 2.3.1.21
   L-Carnitine + 8Z,11Z-Eicosadienoyl Coenzyme A <=> CoA + 8Z,11Z-Eicosadienoylcarnitine  (cytosol)
   Genes: (CPT1C) or (CPT1A) or (CPT1B)

559. Carnitine O-Palmitoyltransferase, EC 2.3.1.21
   L-Carnitine + 5Z,8Z,11Z-Eicosatrienoyl Coenzyme A <=> CoA + 5Z,8Z,11Z-Eicosatrienoylcarnitine  (cytosol)
   Genes: (CPT1C) or (CPT1A) or (CPT1B)

560. Carnitine O-Palmitoyltransferase, EC 2.3.1.21
   CoA + Heneicosanoylcarnitine <=> L-Carnitine + Heneicosanoyl Coenzyme A  (cytosol)
   Genes: (CPT1C) or (CPT1A) or (CPT1B)

561. Palmitoyl Coenzyme A Hydrolase, EC 3.1.2.2
   H2O + Heneicosanoyl Coenzyme A => H+ + CoA + Heneicosanoic Acid  (cytosol)
   Genes: (ACOT2) or (ACOT7) or (ACOT4) or (LOC344967) or (BAAT) or (ACOT1) or (ACOT6)

562. Carnitine O-Palmitoyltransferase, EC 2.3.1.21
   CoA + Docosanoylcarnitine <=> L-Carnitine + Docosanoyl Coenzyme A  (cytosol)
   Genes: (CPT1C) or (CPT1A) or (CPT1B)

563. Carnitine O-Palmitoyltransferase, EC 2.3.1.21
   L-Carnitine + Docosenoyl Coenzyme A <=> CoA + Docosenoylcarnitine  (cytosol)
   Genes: (CPT1C) or (CPT1A) or (CPT1B)

564. Carnitine O-Palmitoyltransferase, EC 2.3.1.21
   L-Carnitine + 11Z-Docosenoyl Coenzyme A <=> CoA + Docosenoylcarnitine(11)  (cytosol)
   Genes: (CPT1C) or (CPT1A) or (CPT1B)

565. Carnitine O-Palmitoyltransferase, EC 2.3.1.21
   CoA + Octadecatrienoylcarnitine <=> L-Carnitine + Alpha-Linolenoyl Coenzyme A  (cytosol)
   Genes: (CPT1C) or (CPT1A) or (CPT1B)

566. Carnitine O-Palmitoyltransferase, EC 2.3.1.21
   L-Carnitine + 11Z,14Z,17Z-Eicosatrienoyl Coenzyme A <=> CoA + 11Z,14Z,17Z-Eicosatrienoylcarnitine  (cytosol)
   Genes: (CPT1C) or (CPT1A) or (CPT1B)

567. Carnitine O-Palmitoyltransferase, EC 2.3.1.21
   L-Carnitine + 13Z,16Z,19Z-Docosatrienoyl Coenzyme A <=> CoA + 13Z,16Z,19Z-Docosatrienoylcarnitine  (cytosol)
   Genes: (CPT1C) or (CPT1A) or (CPT1B)

568. Carnitine O-Palmitoyltransferase, EC 2.3.1.21
   L-Carnitine + 10Z,13Z,16Z,19Z-Docosatetraenoyl Coenzyme A <=> CoA + 10Z,13Z,16Z,19Z-Docosatetraenoylcarnitine  (cytosol)
   Genes: (CPT1C) or (CPT1A) or (CPT1B)

569. Carnitine O-Palmitoyltransferase, EC 2.3.1.21
   L-Carnitine + 13Z,16Z-Docosadienoyl Coenzyme A <=> H+ + CoA + 13Z,16Z-Docosadienoylcarnitine  (cytosol)
   Genes: (CPT1C) or (CPT1A) or (CPT1B)

570. Carnitine O-Palmitoyltransferase, EC 2.3.1.21
   L-Carnitine + 10Z,13Z,16Z-Docosatrienoyl Coenzyme A <=> CoA + 10Z,13Z,16Z-Docosatrienoylcarnitine  (cytosol)
   Genes: (CPT1C) or (CPT1A) or (CPT1B)

571. Carnitine O-Palmitoyltransferase, EC 2.3.1.21
   L-Carnitine + 12Z,15Z,18Z,21Z-Tetracosatetraenoyl Coenzyme A <=> CoA + 12Z,15Z,18Z,21Z-Tetracosatetraenoylcarnitine  (cytosol)
   Genes: (CPT1C) or (CPT1A) or (CPT1B)

572. Fatty-Acid- Coenzyme A Ligase, EC 6.2.1.3
   ATP + CoA + Alpha-Linolenate <=> AMP + Diphosphate + Alpha-Linolenoyl Coenzyme A  (cytosol)
   Genes: ACSL1

573. Palmitoyl Coenzyme A Hydrolase, EC 3.1.2.2
   H2O + Alpha-Linolenoyl Coenzyme A => H+ + CoA + Alpha-Linolenate  (cytosol)
   Genes: (ACOT2) or (ACOT7) or (ACOT4) or (LOC344967) or (BAAT) or (ACOT1) or (ACOT6)

574. Palmitoyl Coenzyme A Hydrolase, EC 3.1.2.2
   H2O + 11Z-Octadecenoyl Coenzyme A => H+ + CoA + Vaccenic Acid  (cytosol)
   Genes: (ACOT2) or (ACOT7) or (ACOT4) or (LOC344967) or (BAAT) or (ACOT1) or (ACOT6)

575. Fatty-Acid- Coenzyme A Ligase, EC 6.2.1.3
   ATP + CoA + Vaccenic Acid <=> AMP + Diphosphate + 11-Octadecenoyl Coenzyme A  (cytosol)
   Genes: ACSL1

576. Palmitoyl Coenzyme A Hydrolase, EC 3.1.2.2
   H2O + Lauroyl Coenzyme A => H+ + CoA + Dodecanoic Acid  (cytosol)
   Genes: (ACOT2) or (ACOT7) or (ACOT4) or (LOC344967) or (BAAT) or (ACOT1) or (ACOT6)

577. Fatty-Acid- Coenzyme A Ligase, EC 6.2.1.3
   ATP + CoA + Arachidic Acid => AMP + Diphosphate + Arachidoyl Coenzyme A  (cytosol)
   Genes: ACSL1

578. Fatty-Acid- Coenzyme A Ligase, EC 6.2.1.3
   ATP + CoA + Phytanate <=> AMP + Diphosphate + Phytanoyl Coenzyme A  (cytosol)
   Genes: SLC27A2

579. Fatty-Acid- Coenzyme A Ligase, EC 6.2.1.3
   ATP + CoA + Lignocerate => AMP + Diphosphate + Tetracosanoyl Coenzyme A  (cytosol)
   Genes: ACSL1

580. Fatty-Acid- Coenzyme A Ligase, EC 6.2.1.3
   ATP + CoA + Nervonic Acid => AMP + Diphosphate + Cis-15-Tetracosenoyl Coenzyme A  (cytosol)
   Genes: ACSL1

581. Fatty-Acid- Coenzyme A Ligase (Butanoate), Mitochondrial, EC 6.2.1.2
   CoA + ATP + Butyrate => AMP + Diphosphate + Butanoyl Coenzyme A  (mitochondrion)
   Genes: ACSM1
   Note: JLR changed EC from 6.2.1.3 (long chain fatty-acyl CoA ligase) to 6.2.1.2 (butyrate-CoA ligase) - NCD

582. Fatty-Acid- Coenzyme A Ligase (Octanoate), EC 6.2.1.2
   ATP + CoA + Octanoate (N-C8:0) => AMP + Diphosphate + Octanoyl Coenzyme A (N-C8:0 Coenzyme A)  (cytosol)
   Genes: ACSL3
   Note: JLR Also 6.2.1.3

583. Beta Oxidation of Long Chain Fatty Acid, EC 4.2.1.74
   NAD+ + CoA + Oxygen + H2O + (9Z,12Z,15Z,18Z)-Tetracosatetraenoyl Coenzyme A => H+ + NADH + Acetyl Coenzyme A + Hydrogen Peroxide + Adrenoyl Coenzyme A  (peroxisome)
   Genes: (ACAA1) and (ACOX1) and ((EHHADH) or (HSD17B4))
   Note: _1 round beta ox - - in peroxisome, no fad, 1ste set of beta-ox is by acyl-coa oxidase (passes electrons directly to o2 -> h2o2) peroxisomal (very long chain FA) c24:4,n-6 -> c22:4, n-6 - final '6' in abbreviation indicates omega6 FA 4 step FAO lumped for 2 rounds  also includes EC 1.1.1.35, 1.1.1.211, 1.3.3.6, 4.2.1.17, 4.2.1.74 NJ